One subsystem of Generated by homology with MetaCyc database (JunGeng/Microbiota-D3), a genome-scale metabolic model of Eshraghiella crossota DSM 2876: 4 reactions and 6 genes.

1. citrate synthase, EC 2.3.3.16, 2.3.3.1
   acetyl-CoA + oxaloacetate + H2O => citrate + CoA + H+  (system)
   Genes: NQ527_RS02485 [WP_005604435.1] or WP_148357039.1

2. 2,3-bisphosphoglycerate-independent phosphoglycerate mutase;2,3-bisphosphoglycerate-dependent phosphoglycerate mutase;cofactor-independent phosphoglycerate mutase, EC 5.4.2.12
   2-phospho-D-glycerate <=> 3-phospho-D-glycerate  (system)
   Genes: gpmI [WP_005603136.1] or NQ527_RS10360 [WP_040331930.1]

3. enolase;phosphoglycerate enolase;phosphopyruvate hydratase, EC 4.2.1.11
   2-phospho-D-glycerate <=> phosphoenolpyruvate + H2O  (system)
   Genes: eno [WP_005602514.1]

4. isocitrate dehydrogenase;NADP-dependent isocitrate dehydrogenase;NADP+-dependent isocitrate dehydrogenase, EC 1.1.1.42
   NADP+ + D-threo-isocitrate <=> 2-oxoglutarate + CO2 + NADPH  (system)
   Genes: NQ527_RS05740 [WP_005603265.1]

Genes: NQ527_RS02485, WP_148357039.1, gpmI, NQ527_RS10360, eno, NQ527_RS05740

Subsystem: ethylene biosynthesis V (engineered)